One subsystem of KBase model GCF_000092565.1, a genome-scale metabolic model of Leptospira interrogans serovar Lai str. 56601: 4 reactions and 5 genes.
The model file names no subsystems; reactions are grouped by the subsystem or pathway that their identifiers have in BiGG, VMH, KEGG or MetaCyc, so a group may be only a fragment of its pathway.

reaction | equation | compartment | EC | gene rule | PMID
gamma-L-Glutamyl-L-cysteine:glycine ligase (ADP-forming) | ATP + Glycine + gamma-Glutamylcysteine => ADP + Phosphate + GSH + H+ | cytosol | 6.3.2.3 | LA_2107 | -
glutathione gamma-glutamylaminopeptidase | H2O + GSH <=> L-Glutamate + Cys-Gly | cytosol | 2.3.2.2, 3.4.19.13 | LA_2105 | -
L-Glutamate:L-cysteine gamma-ligase (ADP-forming) | ATP + L-Glutamate + L-Cysteine => ADP + Phosphate + H+ + gamma-Glutamylcysteine | cytosol | 6.3.2.2 | LA_2106 | -
L-cysteinylglycine dipeptidase | H2O + Cys-Gly <=> Glycine + L-Cysteine | cytosol | 3.4.11.1, 3.4.11.2, 3.4.11.23 | LA_2457 or LA_3441 | -

Genes: LA_2107, LA_2106, LA_2457, LA_3441, LA_2105

Subsystem: Glutathione metabolism